Cardiolipin Biosynthesis CL(18:2(9Z,12Z)/22:6(4Z,7Z,10Z,13Z,16Z,19Z)/22:6(4Z,7Z,10Z,13Z,16Z,19Z)/20:5(5Z,8Z,11Z,14Z,17Z)) (SMP0659383)

Organism: Rattus norvegicus
Category: Metabolite Pathway / Metabolic

Description
Cardiolipin (CL) is an important component of the inner mitochondrial membrane where it constitutes about 20% of the total lipid composition. It is essential for the optimal function of numerous enzymes that are involved in mitochondrial energy metabolism (Wikipedia). Cardiolipin biosynthesis occurs mainly in the mitochondria, but there also exists an alternative synthesis route for CDP-diacylglycerol that takes place in the endoplasmic reticulum. This second route may supplement this pathway. All membrane-localized enzymes are coloured dark green in the image. First, dihydroxyacetone phosphate (or glycerone phosphate) from glycolysis is used by the cytosolic enzyme glycerol-3-phosphate dehydrogenase [NAD(+)] to synthesize sn-glycerol 3-phosphate. Second, the mitochondrial outer membrane enzyme glycerol-3-phosphate acyltransferase esterifies an acyl-group to the sn-1 position of sn-glycerol 3-phosphate to form 1-acyl-sn-glycerol 3-phosphate (lysophosphatidic acid or LPA). Third, the enzyme 1-acyl-sn-glycerol-3-phosphate acyltransferase converts LPA into phosphatidic acid (PA or 1,2-diacyl-sn-glycerol 3-phosphate) by esterifying an acyl-group to the sn-2 position of the glycerol backbone. PA is then transferred to the inner mitochondrial membrane to continue cardiolipin synthesis. Fourth, magnesium-dependent phosphatidate cytidylyltransferase catalyzes the conversion of PA into CDP-diacylglycerol. Fifth, CDP-diacylglycerol--glycerol-3-phosphate 3-phosphatidyltransferase synthesizes phosphatidylglycerophosphate (PGP). Sixth, phosphatidylglycerophosphatase and protein-tyrosine phosphatase dephosphorylates PGP to form phosphatidylglycerol (PG). Last, cardiolipin synthase catalyzes the synthesis of cardiolipin by transferring a phosphatidyl group from a second CDP-diacylglycerol to PG. It requires a divalent metal cation cofactor.

References
PMID 15057822, PMID 22673903, PMID 15489334, PMID 15632090